A KEGG organism pathway
Organism: Shewanella inventionis (Prokaryotes > Bacteria > other Gammaproteobacteria > Shewanella) (part 2 of 8)
Projected from a reference pathway through KEGG orthologs, so not all of it need apply to this organism.

Reaction sequence 6:
3) 6-Phospho-D-gluconate <=> D-Ribulose 5-phosphate. 6-Phospho-D-gluconate + NADP+ <=> D-Ribulose 5-phosphate + CO2 + NADPH + H+ (R01528, EC 1.1.1.44). Catalysed by 6-phosphogluconate dehydrogenase: gndA (K8B83_16920). Alternatively: 6-Phospho-D-gluconate + NAD+ <=> D-Ribulose 5-phosphate + CO2 + NADH + H+ (R10221, EC 1.1.1.343). Catalysed by 6-phosphogluconate dehydrogenase: gndA.
4) D-Ribulose 5-phosphate <=> D-Xylulose 5-phosphate (R01529, EC 5.1.3.1). Catalysed by ribulose-phosphate 3-epimerase: rpe (K8B83_00025).
5) From the product of step 3: D-Ribulose 5-phosphate <=> D-Ribose 5-phosphate. D-Ribose 5-phosphate <=> D-Ribulose 5-phosphate (R01056, EC 5.3.1.6). Catalysed by ribose 5-phosphate isomerase A: rpiA (K8B83_06875).
6) D-Ribose 5-phosphate + D-Xylulose 5-phosphate <=> Sedoheptulose 7-phosphate + D-Glyceraldehyde 3-phosphate. Sedoheptulose 7-phosphate + D-Glyceraldehyde 3-phosphate <=> D-Ribose 5-phosphate + D-Xylulose 5-phosphate (R01641, EC 2.2.1.1). Catalysed by transketolase: tkt (K8B83_19645).
7) Sedoheptulose 7-phosphate + D-Glyceraldehyde 3-phosphate <=> D-Erythrose 4-phosphate + D-Fructose 6-phosphate (R08575, EC 2.2.1.2). Catalysed by transaldolase: tal (K8B83_18025).
8) D-Erythrose 4-phosphate + D-Xylulose 5-phosphate <=> D-Fructose 6-phosphate + D-Glyceraldehyde 3-phosphate. D-Fructose 6-phosphate + D-Glyceraldehyde 3-phosphate <=> D-Erythrose 4-phosphate + D-Xylulose 5-phosphate (R01067, EC 2.2.1.1). Catalysed by transketolase: tkt.
9) D-Fructose 6-phosphate <=> alpha-D-Glucose 6-phosphate. alpha-D-Glucose 6-phosphate <=> D-Fructose 6-phosphate (R13199, EC 5.3.1.9). Catalysed by glucose-6-phosphate isomerase: pgi (K8B83_18030).
10) alpha-D-Glucose 6-phosphate <=> beta-D-Glucose 6-phosphate (R02739, EC 5.1.3.15, 5.3.1.9). Catalysed by glucose-6-phosphate 1-epimerase: K8B83_11460; glucose-6-phosphate isomerase: pgi.

Reaction sequence 7:
1) Pyruvate <=> (S)-2-Acetolactate. (S)-2-Acetolactate + CO2 <=> 2 Pyruvate (R00226, EC 2.2.1.6). Catalysed by acetolactate synthase I/II/III large subunit: K8B83_15030, ilvG (K8B83_21185); acetolactate synthase I/III small subunit: ilvN (K8B83_15035); acetolactate synthase II small subunit: ilvM (K8B83_21180).
2) (S)-2-Acetolactate <=> 3-Hydroxy-3-methyl-2-oxobutanoic acid (R05071, EC 1.1.1.86). Catalysed by ketol-acid reductoisomerase: ilvC (K8B83_21190).
3) 3-Hydroxy-3-methyl-2-oxobutanoic acid => (R)-2,3-Dihydroxy-3-methylbutanoate. (R)-2,3-Dihydroxy-3-methylbutanoate + NADP+ <=> 3-Hydroxy-3-methyl-2-oxobutanoic acid + NADPH + H+ (R04440, EC 1.1.1.86). Catalysed by ketol-acid reductoisomerase: ilvC.
Alternative to steps 2-3: (S)-2-Acetolactate => (R)-2,3-Dihydroxy-3-methylbutanoate. (R)-2,3-Dihydroxy-3-methylbutanoate + NADP+ <=> (S)-2-Acetolactate + NADPH + H+ (R04439, EC 1.1.1.86). Catalysed by ketol-acid reductoisomerase: ilvC.
4) (R)-2,3-Dihydroxy-3-methylbutanoate <=> 3-Methyl-2-oxobutanoic acid. (R)-2,3-Dihydroxy-3-methylbutanoate <=> 3-Methyl-2-oxobutanoic acid + H2O (R04441, EC 4.2.1.9). Catalysed by dihydroxy-acid dehydratase: ilvD (K8B83_21175).
5) 3-Methyl-2-oxobutanoic acid <=> L-Valine. L-Valine + 2-Oxoglutarate <=> 3-Methyl-2-oxobutanoic acid + L-Glutamate (R01214, EC 2.6.1.42). Catalysed by branched-chain amino acid aminotransferase: K8B83_21355.
6) New starting compound: 2-Oxobutanoate <=> (S)-2-Aceto-2-hydroxybutanoate. Pyruvate + 2-Oxobutanoate <=> (S)-2-Aceto-2-hydroxybutanoate + CO2 (R08648, EC 2.2.1.6). Catalysed by acetolactate synthase I/II/III large subunit: K8B83_15030, ilvG; acetolactate synthase I/III small subunit: ilvN; acetolactate synthase II small subunit: ilvM.
7) (S)-2-Aceto-2-hydroxybutanoate <=> (R)-3-Hydroxy-3-methyl-2-oxopentanoate (R05069, EC 1.1.1.86). Catalysed by ketol-acid reductoisomerase: ilvC.
8) (R)-3-Hydroxy-3-methyl-2-oxopentanoate => (R)-2,3-Dihydroxy-3-methylpentanoate. (R)-2,3-Dihydroxy-3-methylpentanoate + NADP+ <=> (R)-3-Hydroxy-3-methyl-2-oxopentanoate + NADPH + H+ (R05068, EC 1.1.1.86). Catalysed by ketol-acid reductoisomerase: ilvC.
9) (R)-2,3-Dihydroxy-3-methylpentanoate <=> (S)-3-Methyl-2-oxopentanoic acid. (R)-2,3-Dihydroxy-3-methylpentanoate <=> (S)-3-Methyl-2-oxopentanoic acid + H2O (R05070, EC 4.2.1.9). Catalysed by dihydroxy-acid dehydratase: ilvD.
10) (S)-3-Methyl-2-oxopentanoic acid <=> L-Isoleucine. L-Isoleucine + 2-Oxoglutarate <=> (S)-3-Methyl-2-oxopentanoic acid + L-Glutamate (R02199, EC 2.6.1.42). Catalysed by branched-chain amino acid aminotransferase: K8B83_21355.

Reaction sequence 8:
1) L-Glutamate <=> L-Glutamyl-tRNA(Glu). tRNA(Glu) + L-Glutamate + ATP <=> L-Glutamyl-tRNA(Glu) + Diphosphate + AMP (R05578, EC 6.1.1.17). Catalysed by glutamyl-tRNA synthetase: gltX (K8B83_16820).
2) L-Glutamyl-tRNA(Glu) <=> (S)-4-Amino-5-oxopentanoate. L-Glutamyl-tRNA(Glu) + NADPH + H+ <=> (S)-4-Amino-5-oxopentanoate + tRNA(Glu) + NADP+ (R04109, EC 1.2.1.70). Catalysed by glutamyl-tRNA reductase: hemA (K8B83_19275).
3) (S)-4-Amino-5-oxopentanoate <=> 5-Aminolevulinate. 5-Aminolevulinate <=> (S)-4-Amino-5-oxopentanoate (R02272, EC 5.4.3.8). Catalysed by glutamate-1-semialdehyde 2,1-aminomutase: hemL (K8B83_18420).
4) 5-Aminolevulinate <=> Porphobilinogen. 2 5-Aminolevulinate <=> Porphobilinogen + 2 H2O (R00036, EC 4.2.1.24). Catalysed by porphobilinogen synthase: hemB (K8B83_20925).
5) Porphobilinogen <=> Hydroxymethylbilane. 4 Porphobilinogen + H2O <=> Hydroxymethylbilane + 4 Ammonia (R00084, EC 2.5.1.61). Catalysed by hydroxymethylbilane synthase: hemC (K8B83_21075).
6) Hydroxymethylbilane <=> Uroporphyrinogen III. Hydroxymethylbilane <=> Uroporphyrinogen III + H2O (R03165, EC 4.2.1.75). Catalysed by uroporphyrinogen-III synthase: K8B83_21080.
7) Uroporphyrinogen III <=> Coproporphyrinogen III. Uroporphyrinogen III <=> Coproporphyrinogen III + 4 CO2 (R03197, EC 4.1.1.37). Catalysed by uroporphyrinogen decarboxylase: hemE (K8B83_20845).
8) Coproporphyrinogen III <=> Protoporphyrinogen IX. Coproporphyrinogen III + Oxygen <=> Protoporphyrinogen IX + 2 CO2 + 2 H2O (R03220, EC 1.3.3.3). Catalysed by coproporphyrinogen III oxidase: hemF (K8B83_02325). Alternatively: Coproporphyrinogen III + 2 S-Adenosyl-L-methionine <=> Protoporphyrinogen IX + 2 CO2 + 2 L-Methionine + 2 5'-Deoxyadenosine (R06895, EC 1.3.98.3). Catalysed by oxygen-independent coproporphyrinogen III oxidase: hemN (K8B83_02405).
9) Protoporphyrinogen IX <=> Protoporphyrin. Protoporphyrinogen IX + 3 Quinone <=> Protoporphyrin + 3 Hydroquinone (R09489, EC 1.3.5.3). Catalysed by menaquinone-dependent protoporphyrinogen oxidase: hemG (K8B83_02265), hemG (K8B83_02275), hemG (K8B83_06675).
10) Protoporphyrin <=> Heme. Protoporphyrin + Fe2+ <=> Heme + 2 H+ (R00310, EC 4.98.1.1). Catalysed by protoporphyrin/coproporphyrin ferrochelatase: hemH (K8B83_17790).

Reaction sequence 9:
1) 5-Phospho-alpha-D-ribose 1-diphosphate <=> 1-(5-Phospho-D-ribosyl)-ATP. 1-(5-Phospho-D-ribosyl)-ATP + Diphosphate <=> ATP + 5-Phospho-alpha-D-ribose 1-diphosphate (R01071, EC 2.4.2.17). Catalysed by ATP phosphoribosyltransferase: hisG (K8B83_14480).
2) 1-(5-Phospho-D-ribosyl)-ATP <=> Phosphoribosyl-AMP. 1-(5-Phospho-D-ribosyl)-ATP + H2O <=> Phosphoribosyl-AMP + Diphosphate (R04035, EC 3.6.1.31). Catalysed by phosphoribosyl-AMP cyclohydrolase / phosphoribosyl-ATP pyrophosphohydrolase: hisIE (K8B83_14515).
3) Phosphoribosyl-AMP <=> 5-(5-Phospho-D-ribosylaminoformimino)-1-(5-phosphoribosyl)-imidazole-4-carboxamide. Phosphoribosyl-AMP + H2O <=> 5-(5-Phospho-D-ribosylaminoformimino)-1-(5-phosphoribosyl)-imidazole-4-carboxamide (R04037, EC 3.5.4.19). Catalysed by phosphoribosyl-AMP cyclohydrolase / phosphoribosyl-ATP pyrophosphohydrolase: hisIE.
4) 5-(5-Phospho-D-ribosylaminoformimino)-1-(5-phosphoribosyl)-imidazole-4-carboxamide <=> N-(5'-Phospho-D-1'-ribulosylformimino)-5-amino-1-(5''-phospho-D-ribosyl)-4-imidazolecarboxamide (R04640, EC 5.3.1.16). Catalysed by phosphoribosylformimino-5-aminoimidazole carboxamide ribotide isomerase: hisA (K8B83_14505).
5) N-(5'-Phospho-D-1'-ribulosylformimino)-5-amino-1-(5''-phospho-D-ribosyl)-4-imidazolecarboxamide <=> D-erythro-1-(Imidazol-4-yl)glycerol 3-phosphate. N-(5'-Phospho-D-1'-ribulosylformimino)-5-amino-1-(5''-phospho-D-ribosyl)-4-imidazolecarboxamide + L-Glutamine <=> D-erythro-1-(Imidazol-4-yl)glycerol 3-phosphate + 1-(5'-Phosphoribosyl)-5-amino-4-imidazolecarboxamide + L-Glutamate (R04558, EC 4.3.2.10). Catalysed by imidazole glycerol-phosphate synthase subunit HisF: hisF (K8B83_14510); imidazole glycerol-phosphate synthase subunit HisH: hisH (K8B83_14500).
6) D-erythro-1-(Imidazol-4-yl)glycerol 3-phosphate <=> 3-(Imidazol-4-yl)-2-oxopropyl phosphate. D-erythro-1-(Imidazol-4-yl)glycerol 3-phosphate <=> 3-(Imidazol-4-yl)-2-oxopropyl phosphate + H2O (R03457, EC 4.2.1.19). Catalysed by imidazoleglycerol-phosphate dehydratase / histidinol-phosphatase: hisB (K8B83_14495).
7) 3-(Imidazol-4-yl)-2-oxopropyl phosphate <=> L-Histidinol phosphate. L-Histidinol phosphate + 2-Oxoglutarate <=> 3-(Imidazol-4-yl)-2-oxopropyl phosphate + L-Glutamate (R03243, EC 2.6.1.9). Catalysed by histidinol-phosphate aminotransferase: hisC (K8B83_14490).
8) L-Histidinol phosphate <=> L-Histidinol. L-Histidinol phosphate + H2O <=> L-Histidinol + Orthophosphate (R03013, EC 3.1.3.15). Catalysed by imidazoleglycerol-phosphate dehydratase / histidinol-phosphatase: hisB.
9) L-Histidinol <=> L-Histidinal. L-Histidinol + NAD+ <=> L-Histidinal + NADH + H+ (R03012, EC 1.1.1.23). Catalysed by histidinol dehydrogenase: hisD (K8B83_14485).
10) L-Histidinal <=> L-Histidine. L-Histidinal + H2O + NAD+ <=> L-Histidine + NADH + H+ (R01163, EC 1.1.1.23). Catalysed by histidinol dehydrogenase: hisD.

Reaction sequence 10:
1) UDP-N-acetyl-alpha-D-glucosamine <=> UDP-3-O-(3-hydroxytetradecanoyl)-N-acetylglucosamine. (3R)-3-Hydroxytetradecanoyl-[acyl-carrier protein] + UDP-N-acetyl-alpha-D-glucosamine <=> Acyl-carrier protein + UDP-3-O-(3-hydroxytetradecanoyl)-N-acetylglucosamine (R04567, EC 2.3.1.129). Catalysed by UDP-N-acetylglucosamine acyltransferase: lpxA (K8B83_09605).
2) UDP-3-O-(3-hydroxytetradecanoyl)-N-acetylglucosamine <=> UDP-3-O-(3-hydroxytetradecanoyl)-D-glucosamine. UDP-3-O-(3-hydroxytetradecanoyl)-N-acetylglucosamine + H2O <=> UDP-3-O-(3-hydroxytetradecanoyl)-D-glucosamine + Acetate (R04587, EC 3.5.1.108). Catalysed by UDP-3-O-[3-hydroxymyristoyl] N-acetylglucosamine deacetylase: lpxC (K8B83_03900).
3) UDP-3-O-(3-hydroxytetradecanoyl)-D-glucosamine <=> UDP-2,3-bis(3-hydroxytetradecanoyl)glucosamine. UDP-3-O-(3-hydroxytetradecanoyl)-D-glucosamine + (3R)-3-Hydroxytetradecanoyl-[acyl-carrier protein] <=> UDP-2,3-bis(3-hydroxytetradecanoyl)glucosamine + Acyl-carrier protein (R04550, EC 2.3.1.191). Catalysed by UDP-3-O-[3-hydroxymyristoyl] glucosamine N-acyltransferase: lpxD (K8B83_09595).
4) UDP-2,3-bis(3-hydroxytetradecanoyl)glucosamine <=> Lipid X. UDP-2,3-bis(3-hydroxytetradecanoyl)glucosamine + H2O <=> UMP + Lipid X (R04549, EC 3.6.1.54). Catalysed by UDP-2,3-diacylglucosamine hydrolase: K8B83_16085.
5) UDP-2,3-bis(3-hydroxytetradecanoyl)glucosamine + Lipid X <=> Lipid A disaccharide. UDP-2,3-bis(3-hydroxytetradecanoyl)glucosamine + Lipid X <=> UDP + Lipid A disaccharide (R04606, EC 2.4.1.182). Catalysed by lipid-A-disaccharide synthase: lpxB (K8B83_09610).
6) Lipid A disaccharide <=> 2,3,2'3'-Tetrakis(3-hydroxytetradecanoyl)-D-glucosaminyl-1,6-beta-D-glucosamine 1,4'-bisphosphate. ATP + Lipid A disaccharide <=> ADP + 2,3,2'3'-Tetrakis(3-hydroxytetradecanoyl)-D-glucosaminyl-1,6-beta-D-glucosamine 1,4'-bisphosphate (R04657, EC 2.7.1.130). Catalysed by tetraacyldisaccharide 4'-kinase: lpxK (K8B83_11220).
7) 2,3,2'3'-Tetrakis(3-hydroxytetradecanoyl)-D-glucosaminyl-1,6-beta-D-glucosamine 1,4'-bisphosphate <=> 3-Deoxy-D-manno-octulosonyl-lipid IV(A). 2,3,2'3'-Tetrakis(3-hydroxytetradecanoyl)-D-glucosaminyl-1,6-beta-D-glucosamine 1,4'-bisphosphate + CMP-3-deoxy-D-manno-octulosonate <=> 3-Deoxy-D-manno-octulosonyl-lipid IV(A) + CMP (R04658, EC 2.4.99.12). Catalysed by 3-deoxy-D-manno-octulosonic-acid transferase: waaA (K8B83_01340).
8) 3-Deoxy-D-manno-octulosonyl-lipid IV(A) <=> KDO2-lipid IVA. 3-Deoxy-D-manno-octulosonyl-lipid IV(A) + CMP-3-deoxy-D-manno-octulosonate <=> KDO2-lipid IVA + CMP (R05074, EC 2.4.99.13). Catalysed by 3-deoxy-D-manno-octulosonic-acid transferase: waaA.
9) KDO2-lipid IVA <=> Lauroyl-KDO2-lipid IV(A). Dodecanoyl-[acyl-carrier protein] + KDO2-lipid IVA <=> Lauroyl-KDO2-lipid IV(A) + Acyl-carrier protein (R05146, EC 2.3.1.241). Catalysed by Kdo2-lipid IVA lauroyltransferase/acyltransferase: lpxL (K8B83_19955).
10) Lauroyl-KDO2-lipid IV(A) <=> KDO2-lipid A. Tetradecanoyl-[acp] + Lauroyl-KDO2-lipid IV(A) <=> KDO2-lipid A + Acyl-carrier protein (R05075, EC 2.3.1.243). Catalysed by lauroyl-Kdo2-lipid IVA myristoyltransferase: lpxM (K8B83_14525).

Reaction sequence 11:
1) L-Aspartate <=> 4-Phospho-L-aspartate. ATP + L-Aspartate <=> ADP + 4-Phospho-L-aspartate (R00480, EC 2.7.2.4). Catalysed by aspartate kinase: lysC (K8B83_20590); bifunctional aspartokinase / homoserine dehydrogenase 1: thrA (K8B83_18055); bifunctional aspartokinase / homoserine dehydrogenase 2: K8B83_05055.
2) 4-Phospho-L-aspartate <=> L-Aspartate 4-semialdehyde. L-Aspartate 4-semialdehyde + Orthophosphate + NADP+ <=> 4-Phospho-L-aspartate + NADPH + H+ (R02291, EC 1.2.1.11). Catalysed by aspartate-semialdehyde dehydrogenase: K8B83_10160.
3) L-Aspartate 4-semialdehyde <=> (2S,4S)-4-Hydroxy-2,3,4,5-tetrahydrodipicolinate. L-Aspartate 4-semialdehyde + Pyruvate <=> (2S,4S)-4-Hydroxy-2,3,4,5-tetrahydrodipicolinate + H2O (R10147, EC 4.3.3.7). Catalysed by 4-hydroxy-tetrahydrodipicolinate synthase: dapA (K8B83_11780).
4) (2S,4S)-4-Hydroxy-2,3,4,5-tetrahydrodipicolinate <=> 2,3,4,5-Tetrahydrodipicolinate. 2,3,4,5-Tetrahydrodipicolinate + NAD+ + H2O <=> (2S,4S)-4-Hydroxy-2,3,4,5-tetrahydrodipicolinate + NADH + H+ (R04198, EC 1.17.1.8). Catalysed by 4-hydroxy-tetrahydrodipicolinate reductase: dapB (K8B83_07495). Alternatively: 2,3,4,5-Tetrahydrodipicolinate + NADP+ + H2O <=> (2S,4S)-4-Hydroxy-2,3,4,5-tetrahydrodipicolinate + NADPH + H+ (R04199, EC 1.17.1.8). Catalysed by 4-hydroxy-tetrahydrodipicolinate reductase: dapB.
5) 2,3,4,5-Tetrahydrodipicolinate <=> N-Succinyl-2-L-amino-6-oxoheptanedioate. Succinyl-CoA + 2,3,4,5-Tetrahydrodipicolinate + H2O <=> CoA + N-Succinyl-2-L-amino-6-oxoheptanedioate (R04365, EC 2.3.1.117). Catalysed by 2,3,4,5-tetrahydropyridine-2,6-dicarboxylate N-succinyltransferase: dapD (K8B83_09530).
6) N-Succinyl-2-L-amino-6-oxoheptanedioate <=> N-Succinyl-LL-2,6-diaminoheptanedioate. N-Succinyl-LL-2,6-diaminoheptanedioate + 2-Oxoglutarate <=> N-Succinyl-2-L-amino-6-oxoheptanedioate + L-Glutamate (R04475, EC 2.6.1.17). Catalysed by acetylornithine/N-succinyldiaminopimelate aminotransferase: K8B83_05785.
7) N-Succinyl-LL-2,6-diaminoheptanedioate <=> LL-2,6-Diaminoheptanedioate. N-Succinyl-LL-2,6-diaminoheptanedioate + H2O <=> Succinate + LL-2,6-Diaminoheptanedioate (R02734, EC 3.5.1.18). Catalysed by succinyl-diaminopimelate desuccinylase: dapE (K8B83_14270).
8) LL-2,6-Diaminoheptanedioate <=> meso-2,6-Diaminoheptanedioate (R02735, EC 5.1.1.7). Catalysed by diaminopimelate epimerase: dapF (K8B83_21050).
9) meso-2,6-Diaminoheptanedioate <=> L-Lysine. meso-2,6-Diaminoheptanedioate <=> L-Lysine + CO2 (R00451, EC 4.1.1.20). Catalysed by diaminopimelate decarboxylase: lysA (K8B83_21055).

Reaction sequence 12 (genes listed for only part of it):
1) L-Aspartate <=> 4-Phospho-L-aspartate. Reaction R00480 (lysC, thrA, K8B83_05055), as in step 1 of reaction sequence 11.
2) 4-Phospho-L-aspartate <=> L-Aspartate 4-semialdehyde. Reaction R02291 (K8B83_10160), as in step 2 of reaction sequence 11.
3) L-Aspartate 4-semialdehyde <=> L-Homoserine. L-Homoserine + NAD+ <=> L-Aspartate 4-semialdehyde + NADH + H+ (R01773, EC 1.1.1.3). Catalysed by bifunctional aspartokinase / homoserine dehydrogenase 1: thrA; bifunctional aspartokinase / homoserine dehydrogenase 2: K8B83_05055. Alternatively: L-Homoserine + NADP+ <=> L-Aspartate 4-semialdehyde + NADPH + H+ (R01775, EC 1.1.1.3). Catalysed by bifunctional aspartokinase / homoserine dehydrogenase 1: thrA; bifunctional aspartokinase / homoserine dehydrogenase 2: K8B83_05055.
4) L-Homoserine <=> O-Succinyl-L-homoserine. Succinyl-CoA + L-Homoserine <=> CoA + O-Succinyl-L-homoserine (R01777, EC 2.3.1.46). Catalysed by homoserine O-succinyltransferase/O-acetyltransferase: metA (K8B83_09840).
5) O-Succinyl-L-homoserine <=> L-Cystathionine. O-Succinyl-L-homoserine + L-Cysteine <=> L-Cystathionine + Succinate (R03260, EC 2.5.1.48). Catalysed by cystathionine gamma-synthase: metB (K8B83_05050).
6) From the product of step 3: L-Homoserine <=> O-Phospho-L-homoserine. ATP + L-Homoserine <=> ADP + O-Phospho-L-homoserine (R01771, EC 2.7.1.39). Catalysed by homoserine kinase: thrB (K8B83_18050).
7) O-Phospho-L-homoserine <=> L-Cystathionine. Reaction R13363. No gene is listed for this step.
8) L-Cystathionine <=> L-Homocysteine. L-Cystathionine + H2O <=> L-Homocysteine + Ammonia + Pyruvate (R01286, EC 4.4.1.13). Catalysed by cysteine-S-conjugate beta-lyase: K8B83_15125.
9) L-Homocysteine <=> L-Methionine. 5-Methyltetrahydrofolate + L-Homocysteine <=> Tetrahydrofolate + L-Methionine (R00946, EC 2.1.1.13). Catalysed by 5-methyltetrahydrofolate--homocysteine methyltransferase: metH (K8B83_06975). Alternatively: 5-Methyltetrahydropteroyltri-L-glutamate + L-Homocysteine <=> Tetrahydropteroyltri-L-glutamate + L-Methionine (R04405, EC 2.1.1.14). Catalysed by 5-methyltetrahydropteroyltriglutamate--homocysteine methyltransferase: K8B83_11675.

Reaction sequence 13:
1) GTP <=> 2,5-Diamino-6-(5-phospho-D-ribosylamino)pyrimidin-4(3H)-one. GTP + 4 H2O <=> Formate + 2,5-Diamino-6-(5-phospho-D-ribosylamino)pyrimidin-4(3H)-one + 2 Orthophosphate (R00425, EC 3.5.4.25). Catalysed by GTP cyclohydrolase II: ribA (K8B83_10690); 3,4-dihydroxy 2-butanone 4-phosphate synthase / GTP cyclohydrolase II: ribB (K8B83_08275).
2) 2,5-Diamino-6-(5-phospho-D-ribosylamino)pyrimidin-4(3H)-one <=> 5-Amino-6-(5'-phosphoribosylamino)uracil. 2,5-Diamino-6-(5-phospho-D-ribosylamino)pyrimidin-4(3H)-one + H2O <=> 5-Amino-6-(5'-phosphoribosylamino)uracil + Ammonia (R03459, EC 3.5.4.26). Catalysed by diaminohydroxyphosphoribosylaminopyrimidine deaminase / 5-amino-6-(5-phosphoribosylamino)uracil reductase: ribD (K8B83_08265).
3) 5-Amino-6-(5'-phosphoribosylamino)uracil <=> 5-Amino-6-(5'-phospho-D-ribitylamino)uracil. 5-Amino-6-(5'-phospho-D-ribitylamino)uracil + NADP+ <=> 5-Amino-6-(5'-phosphoribosylamino)uracil + NADPH + H+ (R03458, EC 1.1.1.193). Catalysed by diaminohydroxyphosphoribosylaminopyrimidine deaminase / 5-amino-6-(5-phosphoribosylamino)uracil reductase: ribD.
4) 5-Amino-6-(5'-phospho-D-ribitylamino)uracil <=> 5-Amino-6-(1-D-ribitylamino)uracil. 5-Amino-6-(5'-phospho-D-ribitylamino)uracil + H2O <=> 5-Amino-6-(1-D-ribitylamino)uracil + Orthophosphate (R07280, EC 3.1.3.104). Catalysed by FMN hydrolase / 5-amino-6-(5-phospho-D-ribitylamino)uracil phosphatase: K8B83_21035.
5) New starting compound: D-Ribulose 5-phosphate <=> L-3,4-Dihydroxybutan-2-one 4-phosphate. D-Ribulose 5-phosphate <=> L-3,4-Dihydroxybutan-2-one 4-phosphate + Formate (R07281, EC 4.1.99.12). Catalysed by 3,4-dihydroxy 2-butanone 4-phosphate synthase: ribB (K8B83_01085); 3,4-dihydroxy 2-butanone 4-phosphate synthase / GTP cyclohydrolase II: ribB.
6) 5-Amino-6-(1-D-ribitylamino)uracil + L-3,4-Dihydroxybutan-2-one 4-phosphate <=> 6,7-Dimethyl-8-(D-ribityl)lumazine. 5-Amino-6-(1-D-ribitylamino)uracil + L-3,4-Dihydroxybutan-2-one 4-phosphate <=> 6,7-Dimethyl-8-(D-ribityl)lumazine + 2 H2O + Orthophosphate (R04457, EC 2.5.1.78). Catalysed by 6,7-dimethyl-8-ribityllumazine synthase: ribE (K8B83_08280).
7) 6,7-Dimethyl-8-(D-ribityl)lumazine <=> Riboflavin. 2 6,7-Dimethyl-8-(D-ribityl)lumazine <=> Riboflavin + 5-Amino-6-(1-D-ribitylamino)uracil (R00066, EC 2.5.1.9). Catalysed by riboflavin synthase: K8B83_08270, K8B83_12820.
8) Riboflavin <=> FMN. ATP + Riboflavin <=> ADP + FMN (R00549, EC 2.7.1.26). Catalysed by riboflavin kinase / FMN adenylyltransferase: ribF (K8B83_17980).
9) FMN <=> FAD. ATP + FMN <=> Diphosphate + FAD (R00161, EC 2.7.7.2). Catalysed by riboflavin kinase / FMN adenylyltransferase: ribF.

Reaction sequence 14:
1) L-Leucine <=> 4-Methyl-2-oxopentanoate. L-Leucine + 2-Oxoglutarate <=> 4-Methyl-2-oxopentanoate + L-Glutamate (R01090, EC 2.6.1.42). Catalysed by branched-chain amino acid aminotransferase: K8B83_21355.
2) 4-Methyl-2-oxopentanoate + Enzyme N6-(lipoyl)lysine => [Dihydrolipoyllysine-residue (2-methylpropanoyl)transferase] S-(3-methylbutanoyl)dihydrolipoyllysine. 4-Methyl-2-oxopentanoate + Thiamin diphosphate <=> 3-Methyl-1-hydroxybutyl-ThPP + CO2 (R07601, EC 1.2.4.4). Catalysed by 2-oxoisovalerate dehydrogenase E1 component subunit alpha: K8B83_12130; 2-oxoisovalerate dehydrogenase E1 component subunit beta: K8B83_12135; 2-oxoisovalerate dehydrogenase E1 component: K8B83_13010. Then: 3-Methyl-1-hydroxybutyl-ThPP + Enzyme N6-(lipoyl)lysine <=> [Dihydrolipoyllysine-residue (2-methylpropanoyl)transferase] S-(3-methylbutanoyl)dihydrolipoyllysine + Thiamin diphosphate (R07602, EC 1.2.4.4). Catalysed by 2-oxoisovalerate dehydrogenase E1 component subunit alpha: K8B83_12130; 2-oxoisovalerate dehydrogenase E1 component subunit beta: K8B83_12135; 2-oxoisovalerate dehydrogenase E1 component: K8B83_13010.
3) [Dihydrolipoyllysine-residue (2-methylpropanoyl)transferase] S-(3-methylbutanoyl)dihydrolipoyllysine <=> 3-Methylbutanoyl-CoA + Enzyme N6-(dihydrolipoyl)lysine. 3-Methylbutanoyl-CoA + Enzyme N6-(dihydrolipoyl)lysine <=> CoA + [Dihydrolipoyllysine-residue (2-methylpropanoyl)transferase] S-(3-methylbutanoyl)dihydrolipoyllysine (R04097, EC 2.3.1.168). Catalysed by 2-oxoisovalerate dehydrogenase E2 component (dihydrolipoyl transacylase): K8B83_12140.
4) Enzyme N6-(dihydrolipoyl)lysine <=> Enzyme N6-(lipoyl)lysine. Reaction R07618 (lpdA), as in step 6 of reaction sequence 3.
5) From the product of step 3: 3-Methylbutanoyl-CoA <=> 3-Methylcrotonyl-CoA. 3-Methylbutanoyl-CoA + FAD <=> 3-Methylcrotonyl-CoA + FADH2 (R04095, EC 1.3.8.4, 1.3.8.7). Catalysed by acyl-CoA dehydrogenase: K8B83_12530, K8B83_13725; isovaleryl-CoA dehydrogenase: K8B83_16935.
6) 3-Methylcrotonyl-CoA <=> 3-Methylglutaconyl-CoA. ATP + 3-Methylcrotonyl-CoA + HCO3- <=> ADP + Orthophosphate + 3-Methylglutaconyl-CoA (R04138, EC 6.4.1.4). Catalysed by 3-methylcrotonyl-CoA carboxylase alpha subunit: K8B83_16950; 3-methylcrotonyl-CoA carboxylase beta subunit: K8B83_16940.
7) 3-Methylglutaconyl-CoA <=> (S)-3-Hydroxy-3-methylglutaryl-CoA. (S)-3-Hydroxy-3-methylglutaryl-CoA <=> 3-Methylglutaconyl-CoA + H2O (R02085, EC 4.2.1.18). Catalysed by methylglutaconyl-CoA hydratase: K8B83_16945.
8) (S)-3-Hydroxy-3-methylglutaryl-CoA <=> Acetoacetate. (S)-3-Hydroxy-3-methylglutaryl-CoA <=> Acetyl-CoA + Acetoacetate (R01360, EC 4.1.3.4). Catalysed by hydroxymethylglutaryl-CoA lyase: K8B83_16955.

Reaction sequence 15:
1) Chorismate <=> Isochorismate (R01717, EC 5.4.4.2). Catalysed by menaquinone-specific isochorismate synthase: K8B83_01235.
2) Isochorismate <=> 2-Succinyl-5-enolpyruvyl-6-hydroxy-3-cyclohexene-1-carboxylate. Isochorismate + 2-Oxoglutarate <=> 2-Succinyl-5-enolpyruvyl-6-hydroxy-3-cyclohexene-1-carboxylate + CO2 (R08165, EC 2.2.1.9). Catalysed by 2-succinyl-5-enolpyruvyl-6-hydroxy-3-cyclohexene-1-carboxylate synthase: menD (K8B83_00480).
3) 2-Succinyl-5-enolpyruvyl-6-hydroxy-3-cyclohexene-1-carboxylate <=> (1R,6R)-6-Hydroxy-2-succinylcyclohexa-2,4-diene-1-carboxylate. 2-Succinyl-5-enolpyruvyl-6-hydroxy-3-cyclohexene-1-carboxylate <=> (1R,6R)-6-Hydroxy-2-succinylcyclohexa-2,4-diene-1-carboxylate + Pyruvate (R08166, EC 4.2.99.20). Catalysed by 2-succinyl-6-hydroxy-2,4-cyclohexadiene-1-carboxylate synthase: menH (K8B83_00485).
4) (1R,6R)-6-Hydroxy-2-succinylcyclohexa-2,4-diene-1-carboxylate <=> 2-Succinylbenzoate. 2-Succinylbenzoate + H2O <=> (1R,6R)-6-Hydroxy-2-succinylcyclohexa-2,4-diene-1-carboxylate (R04031, EC 4.2.1.113). Catalysed by o-succinylbenzoate synthase: menC (K8B83_00490).
5) 2-Succinylbenzoate <=> 2-Succinylbenzoyl-CoA. ATP + 2-Succinylbenzoate + CoA <=> AMP + Diphosphate + 2-Succinylbenzoyl-CoA (R04030, EC 6.2.1.26). Catalysed by o-succinylbenzoate---CoA ligase: menE (K8B83_00495).
6) 2-Succinylbenzoyl-CoA <=> 1,4-Dihydroxy-2-naphthoyl-CoA. 2-Succinylbenzoyl-CoA <=> 1,4-Dihydroxy-2-naphthoyl-CoA + H2O (R07263, EC 4.1.3.36). Catalysed by naphthoate synthase: K8B83_01810.
7) 1,4-Dihydroxy-2-naphthoyl-CoA <=> 1,4-Dihydroxy-2-naphthoate. 1,4-Dihydroxy-2-naphthoyl-CoA + H2O <=> 1,4-Dihydroxy-2-naphthoate + CoA (R07262, EC 3.1.2.28). Catalysed by 1,4-dihydroxy-2-naphthoyl-CoA hydrolase: K8B83_20410.
8) 1,4-Dihydroxy-2-naphthoate + all-trans-Polyprenyl diphosphate <=> Demethylmenaquinol. all-trans-Polyprenyl diphosphate + 1,4-Dihydroxy-2-naphthoate <=> Demethylmenaquinol + Diphosphate + CO2 (R10757, EC 2.5.1.74). Catalysed by 1,4-dihydroxy-2-naphthoate polyprenyltransferase: K8B83_16905.
9) Demethylmenaquinol <=> Menaquinol. Demethylmenaquinol + S-Adenosyl-L-methionine <=> Menaquinol + S-Adenosyl-L-homocysteine (R09736, EC 2.1.1.163). Catalysed by demethylmenaquinone methyltransferase / 2-methoxy-6-polyprenyl-1,4-benzoquinol methylase: ubiE (K8B83_20880).

Reaction sequence 16:
1) Chorismate <=> 4-Hydroxybenzoate. 4-Hydroxybenzoate + Pyruvate <=> Chorismate (R01302, EC 4.1.3.40). Catalysed by chorismate lyase: K8B83_02435.
2) 4-Hydroxybenzoate + all-trans-Polyprenyl diphosphate <=> 4-Hydroxy-3-polyprenylbenzoate. all-trans-Polyprenyl diphosphate + 4-Hydroxybenzoate <=> 4-Hydroxy-3-polyprenylbenzoate + Diphosphate (R05000, EC 2.5.1.39). Catalysed by 4-hydroxybenzoate polyprenyltransferase: ubiA (K8B83_05325).
3) 4-Hydroxy-3-polyprenylbenzoate <=> 2-Polyprenylphenol. 2-Polyprenylphenol + CO2 <=> 4-Hydroxy-3-polyprenylbenzoate (R04985, EC 4.1.1.98). Catalysed by 4-hydroxy-3-polyprenylbenzoate decarboxylase: ubiD (K8B83_05350); flavin prenyltransferase: K8B83_20185.
4) 2-Polyprenylphenol <=> 2-Polyprenyl-6-hydroxyphenol. 2-Polyprenylphenol + NADPH + H+ + Oxygen <=> 2-Polyprenyl-6-hydroxyphenol + NADP+ + H2O (R08768, EC 1.14.13.240). Catalysed by 2-polyprenylphenol 6-hydroxylase: K8B83_06135.
5) 2-Polyprenyl-6-hydroxyphenol <=> 2-Polyprenyl-6-methoxyphenol. 2-Polyprenyl-6-hydroxyphenol + S-Adenosyl-L-methionine <=> 2-Polyprenyl-6-methoxyphenol + S-Adenosyl-L-homocysteine (R08769, EC 2.1.1.222). Catalysed by 2-polyprenyl-6-hydroxyphenyl methylase / 3-demethylubiquinone-9 3-methyltransferase: ubiG (K8B83_12225).
6) 2-Polyprenyl-6-methoxyphenol <=> 2-Methoxy-6-all-trans-polyprenyl-1,4-benzoquinol. 2-Polyprenyl-6-methoxyphenol + Oxygen <=> 2-Methoxy-6-all-trans-polyprenyl-1,4-benzoquinol + H2O (R12658, EC 1.14.13.-). Catalysed by 2-octaprenyl-6-methoxyphenol hydroxylase: ubiH (K8B83_06130).
7) 2-Methoxy-6-all-trans-polyprenyl-1,4-benzoquinol <=> 5-Methoxy-2-methyl-3-(all-trans-polyprenyl)benzene-1,4-diol. S-Adenosyl-L-methionine + 2-Methoxy-6-all-trans-polyprenyl-1,4-benzoquinol <=> S-Adenosyl-L-homocysteine + 5-Methoxy-2-methyl-3-(all-trans-polyprenyl)benzene-1,4-diol (R09737, EC 2.1.1.201). Catalysed by demethylmenaquinone methyltransferase / 2-methoxy-6-polyprenyl-1,4-benzoquinol methylase: ubiE.
8) 5-Methoxy-2-methyl-3-(all-trans-polyprenyl)benzene-1,4-diol <=> 3-Demethylubiquinol. 5-Methoxy-2-methyl-3-(all-trans-polyprenyl)benzene-1,4-diol + Reduced acceptor + Oxygen <=> 3-Demethylubiquinol + Acceptor + H2O (R12067, EC 1.14.99.60). Catalysed by 3-demethoxyubiquinol 3-hydroxylase: K8B83_19345.
9) 3-Demethylubiquinol <=> Ubiquinol. S-Adenosyl-L-methionine + 3-Demethylubiquinol <=> S-Adenosyl-L-homocysteine + Ubiquinol (R12657, EC 2.1.1.64). Catalysed by 2-polyprenyl-6-hydroxyphenyl methylase / 3-demethylubiquinone-9 3-methyltransferase: ubiG.

Reaction sequence 17:
1) Sulfur-carrier protein <=> Adenylyl-[sulfur-carrier protein]. Sulfur-carrier protein + ATP <=> Adenylyl-[sulfur-carrier protein] + Diphosphate (R07459, EC 2.7.7.73). Catalysed by sulfur carrier protein ThiS adenylyltransferase: K8B83_13645.
2) Adenylyl-[sulfur-carrier protein] <=> Thiocarboxy-[sulfur-carrier protein]. [Enzyme]-S-sulfanylcysteine + Adenylyl-[sulfur-carrier protein] + Reduced acceptor <=> AMP + Thiocarboxy-[sulfur-carrier protein] + [Enzyme]-cysteine + Acceptor (R07461, EC 2.8.1.4). Catalysed by tRNA uracil 4-sulfurtransferase: thiI (K8B83_17180).
3) New starting compound: L-Tyrosine <=> Iminoglycine. L-Tyrosine + S-Adenosyl-L-methionine + Reduced acceptor <=> Iminoglycine + 4-Cresol + 5'-Deoxyadenosine + L-Methionine + Acceptor (R10246, EC 4.1.99.19). Catalysed by 2-iminoacetate synthase: thiH (K8B83_13630).

Name of this pathway: Metabolic pathways - Shewanella inventionis
KEGG pathway sinv01100
